yeast_7.6_KEGG-gene2 (Jimmy-INL/cell_cycle-metabolism_model_yeast): Reactions with no subsystem (part 1 of 12)
Organism: Saccharomyces cerevisiae S288C
2251 reactions and 700 genes.

1. (R,R)-butanediol dehydrogenase
   (R,R)-2,3-butanediol + NAD ⇌ (R)-acetoin + H+ + NADH  (cytoplasm)
   Genes: BDH1

2. 2-dehydropantoate 2-reductase
   2-dehydropantoate + H+ + NADPH → (R)-pantoate + NADP(+)  (cytoplasm)
   Genes: PAN5

3. pantothenate synthase
   (R)-pantoate + ATP + beta-alanine → (R)-pantothenate + AMP + diphosphate + H+  (cytoplasm)
   Genes: PAN6

4. pantothenate kinase
   (R)-pantothenate + ATP → (R)-4'-phosphopantothenic acid + ADP + H+  (cytoplasm)
   Genes: CAB1

5. phosphopantothenate-cysteine ligase
   (R)-4'-phosphopantothenic acid + CTP + L-cysteine → CMP + diphosphate + H+ + N-[(R)-4-phosphonopantothenoyl]-L-cysteine  (cytoplasm)
   Genes: CAB2

6. phosphopantothenoylcysteine decarboxylase
   H+ + N-[(R)-4-phosphonopantothenoyl]-L-cysteine → CO2 + pantetheine 4'-phosphate  (cytoplasm)
   Genes: (CAB3 and SIS2 and VHS3) or (CAB3 and SIS2) or (CAB3 and VHS3) or CAB3

7. pantetheine-phosphate adenylyltransferase
   ATP + H+ + pantetheine 4'-phosphate → 3'-dephospho-CoA + diphosphate  (cytoplasm)
   Genes: CAB4

8. dephospho-CoA kinase
   3'-dephospho-CoA + ATP → ADP + CoA + H+  (cytoplasm)

9. aldehyde dehydrogenase (acetaldehyde, NADP)
   acetaldehyde + H2O + NADP(+) → acetate + 2 H+ + NADPH  (cytoplasm)
   Genes: ALD6

10. acetyl-CoA synthetase
   acetate + ATP + CoA → acetyl-CoA + AMP + diphosphate  (cytoplasm)
   Genes: ACS1 or ACS2

11. 2-isopropylmalate synthase
   3-methyl-2-oxobutanoate + acetyl-CoA + H2O → 2-isopropylmalate + CoA + H+  (cytoplasm)
   Genes: LEU4 or LEU9

12. 2-isopropylmalate hydratase
   2-isopropylmaleic acid + H2O ⇌ 2-isopropylmalate  (cytoplasm)
   Genes: LEU1

13. acetyl-CoA C-acetyltransferase
   2 acetyl-CoA → acetoacetyl-CoA + CoA  (cytoplasm)
   Genes: ERG10

14. hydroxymethylglutaryl CoA synthase
   acetoacetyl-CoA + acetyl-CoA + H2O → 3-hydroxy-3-methylglutaryl-CoA + CoA + H+  (cytoplasm)
   Genes: ERG13

15. hydroxymethylglutaryl CoA reductase
   3-hydroxy-3-methylglutaryl-CoA + 2 H+ + 2 NADPH → (R)-mevalonate + CoA + 2 NADP(+)  (cytoplasm)
   Genes: HMG2 or HMG1

16. mevalonate kinase (atp)
   (R)-mevalonate + ATP → (R)-5-phosphomevalonic acid + ADP + H+  (cytoplasm)
   Genes: ERG12

17. phosphomevalonate kinase
   (R)-5-phosphomevalonic acid + ATP → (R)-5-diphosphomevalonic acid + ADP  (cytoplasm)
   Genes: ERG8

18. mevalonate pyrophoshate decarboxylase
   (R)-5-diphosphomevalonic acid + ATP → ADP + CO2 + isopentenyl diphosphate + phosphate  (cytoplasm)
   Genes: MVD1

19. dimethylallyltranstransferase
   isopentenyl diphosphate + prenyl diphosphate → diphosphate + geranyl diphosphate  (cytoplasm)
   Genes: ERG20

20. geranyltranstransferase
   geranyl diphosphate + isopentenyl diphosphate → farnesyl diphosphate + diphosphate  (cytoplasm)
   Genes: ERG20

21. farnesyltranstransferase
   farnesyl diphosphate + isopentenyl diphosphate → geranylgeranyl diphosphate + diphosphate  (cytoplasm)
   Genes: BTS1

22. geranylgeranyltranstransferase
   geranylgeranyl diphosphate + isopentenyl diphosphate → diphosphate + pentaprenyl diphosphate  (cytoplasm)

23. squalene synthase
   2 farnesyl diphosphate + H+ + NADPH → 2 diphosphate + NADP(+) + squalene  (cytoplasm)
   Genes: ERG9

24. aldehyde dehydrogenase (indole-3-acetaldehyde, NADP)
   H2O + indol-3-ylacetaldehyde + NADP(+) → 2 H+ + indole-3-acetate + NADPH  (cytoplasm)
   Genes: ALD6

25. C-3 sterol dehydrogenase
   NADP(+) + zymosterol intermediate 1c → CO2 + H+ + NADPH + zymosterol intermediate 2  (cytoplasm)
   Genes: ERG26

26. C-3 sterol keto reductase (zymosterol)
   H+ + NADPH + zymosterol intermediate 2 → NADP(+) + zymosterol  (cytoplasm)
   Genes: ERG27

27. D-arabinose 1-dehydrogenase (NADP)
   D-arabinose + NADP(+) → D-arabinono-1,4-lactone + H+ + NADPH  (cytoplasm)
   Genes: ARA1

28. D-arabinono-1,4-lactone oxidase
   D-arabinono-1,4-lactone + oxygen ⇌ dehydro-D-arabinono-1,4-lactone + hydrogen peroxide  (cytoplasm)
   Genes: ALO1

29. glucose 6-phosphate dehydrogenase
   D-glucose 6-phosphate + NADP(+) → 6-O-phosphono-D-glucono-1,5-lactone + H+ + NADPH  (cytoplasm)
   Genes: ZWF1

30. 6-phosphogluconolactonase
   6-O-phosphono-D-glucono-1,5-lactone + H2O → 6-phospho-D-gluconate + H+  (cytoplasm)
   Genes: SOL4 or SOL3

31. phosphogluconate dehydrogenase
   6-phospho-D-gluconate + NADP(+) → CO2 + D-ribulose 5-phosphate + NADPH  (cytoplasm)
   Genes: GND2 or GND1

32. 3,4-dihydroxy-2-butanone-4-phosphate synthase
   D-ribulose 5-phosphate → 2-hydroxy-3-oxobutyl phosphate + formate + H+  (cytoplasm)
   Genes: RIB3

33. riboflavin synthase
   2-hydroxy-3-oxobutyl phosphate + 5-amino-6-(D-ribitylamino)uracil → 6,7-dimethyl-8-(1-D-ribityl)lumazine + 2 H2O + phosphate  (cytoplasm)
   Genes: RIB4

34. riboflavin synthase
   2 6,7-dimethyl-8-(1-D-ribityl)lumazine → 5-amino-6-(D-ribitylamino)uracil + riboflavin  (cytoplasm)
   Genes: RIB5

35. riboflavin kinase
   ATP + riboflavin → ADP + FMN + H+  (cytoplasm)
   Genes: FMN1

36. FMN adenylyltransferase
   ATP + FMN + H+ → diphosphate + FAD  (cytoplasm)
   Genes: FAD1

37. FMN reductase
   FMN + H+ + NADH → FMNH2 + NAD  (cytoplasm)
   Genes: LOT6

38. fumarate reductase (FMN)
   FMNH2 + fumarate ⇌ FMN + succinate  (cytoplasm)
   Genes: FRD1

39. FMN reductase
   FMN + H+ + NADPH → FMNH2 + NADP(+)  (cytoplasm)
   Genes: LOT6

40. glycerol dehydrogenase (NADP-dependent)
   glycerol + NADP(+) → glycerone + H+ + NADPH  (cytoplasm)
   Genes: GCY1

41. dihydroxyacetone kinase
   ATP + glycerone → ADP + dihydroxyacetone phosphate + H+  (cytoplasm)
   Genes: DAK2 or DAK1

42. D-fructose 1-phosphate D-glyceraldehyde-3-phosphate-lyase
   D-fructose 1-phosphate ⇌ D-glyceraldehyde + dihydroxyacetone phosphate  (cytoplasm)
   Genes: FBA1

43. alcohol dehydrogenase (glycerol, NADP)
   D-glyceraldehyde + H+ + NADPH → glycerol + NADP(+)  (cytoplasm)
   Genes: YPR1 or GRE3

44. glycerol kinase
   ATP + glycerol → ADP + glycerol 3-phosphate + H+  (cytoplasm)
   Genes: GUT1

45. glycerol-3-phosphatase
   glycerol 3-phosphate + H2O → glycerol + phosphate  (cytoplasm)
   Genes: GPP2 or GPP1

46. isocitrate dehydrogenase (NADP)
   isocitrate + NADP(+) ⇌ 2-oxoglutarate + CO2 + NADPH  (cytoplasm)
   Genes: IDP2

47. 2-aminoadipate transaminase
   2-oxoadipic acid + L-glutamate ⇌ 2-oxoglutarate + L-2-aminoadipate  (cytoplasm)
   Genes: YER152C or ARO8 or BNA3

48. 4-aminobutyrate transaminase
   2-oxoglutarate + gamma-aminobutyrate → L-glutamate + succinic semialdehyde  (cytoplasm)
   Genes: UGA1

49. 2-keto-4-methylthiobutyrate transamination
   4-methylthio-2-oxobutanoate + L-glutamate → 2-oxoglutarate + L-methionine  (cytoplasm)

50. aspartate transaminase
   2-oxoglutarate + L-aspartate ⇌ L-glutamate + oxaloacetate  (cytoplasm)
   Genes: AAT2

51. dihydrofolate synthase
   7,8-dihydropteroate + ATP + L-glutamate → ADP + dihydrofolic acid + H+ + phosphate  (cytoplasm)
   Genes: FOL3

52. dihydrofolate reductase
   dihydrofolic acid + H+ + NADPH → NADP(+) + THF  (cytoplasm)
   Genes: DFR1

53. L-allo-threonine dehydrogenase
   L-allothreonine + NADP(+) ⇌ H+ + L-2-amino-3-oxobutanoate + NADPH  (cytoplasm)
   Genes: ORA1

54. glycine C-acetyltransferase
   CoA + L-2-amino-3-oxobutanoate → acetyl-CoA + L-glycine  (cytoplasm)

55. acetyl-CoA carboxylase, reaction
   acetyl-CoA + ATP + bicarbonate → ADP + H+ + malonyl-CoA + phosphate  (cytoplasm)
   Genes: BPL1 and ACC1

56. fatty-acyl-CoA synthase (n-C16:0CoA)
   acetyl-CoA + 21 H+ + 7 malonyl-CoA + 14 NADPH → 7 CO2 + 7 CoA + 7 H2O + 14 NADP(+) + palmitoyl-CoA  (cytoplasm)
   Genes: FAS1 and FAS2

57. L-serine dehydrogenase
   L-serine + NADP(+) → H+ + L-alpha-formylglycine + NADPH  (cytoplasm)
   Genes: ORA1

58. methylenetetrahydrofolate dehydrogenase (NADP)
   5,10-methylenetetrahydrofolate + NADP(+) ⇌ 5,10-methenyl-THF + NADPH  (cytoplasm)
   Genes: ADE3

59. methenyltetrahydrofolate cyclohydrolase
   5,10-methenyl-THF + H2O ⇌ 10-formyl-THF + H+  (cytoplasm)
   Genes: ADE3

60. formate-tetrahydrofolate ligase
   ATP + formate + THF ⇌ 10-formyl-THF + ADP + phosphate  (cytoplasm)
   Genes: ADE3

61. glycinamide ribotide transformylase
   10-formyl-THF + 5-phospho-ribosyl-glycineamide → 5'-phosphoribosyl-N-formylglycineamide + H+ + THF  (cytoplasm)
   Genes: ADE8

62. 5'-phosphoribosylformyl glycinamidine synthetase
   5'-phosphoribosyl-N-formylglycineamide + ATP + H2O + L-glutamine → 5'-phosphoribosyl-N-formylglycineamidine + ADP + H+ + L-glutamate + phosphate  (cytoplasm)
   Genes: ADE6

63. phopshoribosylaminoimidazole synthetase
   5'-phosphoribosyl-N-formylglycineamidine + ATP → 5'-phosphoribosyl-5-aminoimidazole + ADP + 2 H+ + phosphate  (cytoplasm)
   Genes: ADE57

64. phosphoribosylaminoimidazole-carboxylase
   5'-phosphoribosyl-5-aminoimidazole + ATP + CO2 + H2O → ADP + H+ + phosphate + phosphoribosyl-carboxy-aminoimidazole  (cytoplasm)
   Genes: ADE2

65. phosphoribosyl amino imidazolesuccinocarbozamide synthetase
   ATP + L-aspartate + phosphoribosyl-carboxy-aminoimidazole → 5'-phosphoribosyl-4-(N-succinocarboxamide)-5-aminoimidazole + ADP + H+ + phosphate  (cytoplasm)
   Genes: ADE1

66. adenylosuccinate lyase (AICAR)
   5'-phosphoribosyl-4-(N-succinocarboxamide)-5-aminoimidazole → AICAR + fumarate  (cytoplasm)
   Genes: ADE13

67. phosphoribosylaminoimidazolecarboxamide formyltransferase
   10-formyl-THF + AICAR ⇌ phosphoribosyl-formamido-carboxamide + THF  (cytoplasm)
   Genes: ADE16 or ADE17

68. inosine monophosphate cyclohydrolase
   phosphoribosyl-formamido-carboxamide ⇌ H2O + IMP  (cytoplasm)
   Genes: ADE16 or ADE17

69. 5'-nucleotidase (IMP)
   H2O + IMP → inosine + phosphate  (cytoplasm)
   Genes: ISN1

70. inosine phosphorylase
   inosine + phosphate ⇌ alpha-D-ribose 1-phosphate + hypoxanthine  (cytoplasm)
   Genes: PNP1

71. phosphopentomutase
   alpha-D-ribose 1-phosphate ⇌ ribose-5-phosphate  (cytoplasm)
   Genes: PGM1 or PGM2 or PRM15

72. phosphoribosylpyrophosphate synthetase
   ATP + ribose-5-phosphate → AMP + H+ + PRPP  (cytoplasm)
   Genes: (PRS4 and PRS5) or (PRS2 and PRS5) or (PRS3 and PRS1)

73. adenine phosphoribosyltransferase
   adenine + PRPP → AMP + diphosphate  (cytoplasm)
   Genes: APT1

74. anthranilate phosphoribosyltransferase
   anthranilate + PRPP → diphosphate + N-(5-phospho-beta-D-ribosyl)anthranilate  (cytoplasm)
   Genes: TRP4

75. phosphoribosylanthranilate isomerase
   N-(5-phospho-beta-D-ribosyl)anthranilate → 1-(2-carboxyphenylamino)-1-deoxy-D-ribulose 5-phosphate  (cytoplasm)
   Genes: TRP1

76. indole-3-glycerol-phosphate synthase
   1-(2-carboxyphenylamino)-1-deoxy-D-ribulose 5-phosphate + H+ → 1-C-(indol-3-yl)glycerol 3-phosphate + CO2 + H2O  (cytoplasm)
   Genes: TRP3

77. tryptophan synthase (indoleglycerol phosphate)
   1-C-(indol-3-yl)glycerol 3-phosphate + L-serine → glyceraldehyde 3-phosphate + H2O + L-tryptophan  (cytoplasm)
   Genes: TRP5

78. fructose-bisphosphate aldolase
   D-fructose 1,6-bisphosphate ⇌ dihydroxyacetone phosphate + glyceraldehyde 3-phosphate  (cytoplasm)
   Genes: FBA1

79. glycerol-3-phosphate dehydrogenase (NAD)
   dihydroxyacetone phosphate + H+ + NADH → glycerol 3-phosphate + NAD  (cytoplasm)
   Genes: GPD1 or GPD2

80. sedoheptulose 1,7-bisphosphate D-glyceraldehyde-3-phosphate-lyase
   sedoheptulose 1,7-bisphosphate ⇌ D-erythrose 4-phosphate + dihydroxyacetone phosphate  (cytoplasm)
   Genes: FBA1

81. 3-deoxy-D-arabino-heptulosonate 7-phosphate synthetase
   D-erythrose 4-phosphate + H2O + phosphoenolpyruvate → 7-phospho-2-dehydro-3-deoxy-D-arabino-heptonic acid + phosphate  (cytoplasm)
   Genes: ARO4 or ARO3

82. 3-dehydroquinate synthase
   7-phospho-2-dehydro-3-deoxy-D-arabino-heptonic acid → 3-dehydroquinate + phosphate  (cytoplasm)
   Genes: ARO1

83. 3-dehydroquinate dehydratase
   3-dehydroquinate → 3-dehydroshikimate + H2O  (cytoplasm)
   Genes: ARO1

84. shikimate dehydrogenase
   3-dehydroshikimate + H+ + NADPH → NADP(+) + shikimate  (cytoplasm)
   Genes: ARO1

85. prephenate dehydrogenase (NADP)
   NADP(+) + prephenate → 3-(4-hydroxyphenyl)pyruvate + CO2 + NADPH  (cytoplasm)
   Genes: TYR1

86. tyrosine transaminase
   3-(4-hydroxyphenyl)pyruvate + L-glutamate ⇌ 2-oxoglutarate + L-tyrosine  (cytoplasm)
   Genes: ARO8

87. glutamate dehydrogenase (NADP)
   2-oxoglutarate + ammonium + H+ + NADPH → H2O + L-glutamate + NADP(+)  (cytoplasm)
   Genes: GDH3 or GDH1

88. gamma-glutamylcysteine synthetase
   ATP + L-cysteine + L-glutamate → ADP + H+ + L-gamma-glutamyl-L-cysteine + phosphate  (cytoplasm)
   Genes: GSH1

89. glutathione synthetase
   ATP + L-gamma-glutamyl-L-cysteine + L-glycine → ADP + glutathione + H+ + phosphate  (cytoplasm)
   Genes: GSH2

90. formaldehyde dehydrogenase
   formaldehyde + glutathione + NAD → H+ + NADH + S-formylglutathione  (cytoplasm)
   Genes: SFA1

91. S-formylglutathione hydralase
   H2O + S-formylglutathione ⇌ formate + glutathione + H+  (cytoplasm)
   Genes: YJL068C

92. formate dehydrogenase
   formate + NAD → CO2 + NADH  (cytoplasm)
   Genes: FDH1

93. g-glutamyltransferase
   glutathione + L-alanine → L-cysteinylglycine + L-gamma-glutamyl-L-alanine  (cytoplasm)
   Genes: ECM38

94. glutathione peridoxase
   2 glutathione + hydrogen peroxide ⇌ glutathione disulfide + 2 H2O  (cytoplasm)
   Genes: GPX2 or GRX1 or GRX2 or HYR1 or GPX1

95. glutathione oxidoreductase
   glutathione disulfide + H+ + NADPH → 2 glutathione + NADP(+)  (cytoplasm)
   Genes: (GRX1 and GLR1) or (GRX3 and GLR1) or (GRX2 and GLR1) or (GRX4 and GLR1)

96. lactoylglutathione lyase
   glutathione + methylglyoxal → (R)-S-lactoylglutathione  (cytoplasm)
   Genes: GLO1

97. hydroxyacylglutathione hydrolase
   (R)-S-lactoylglutathione + H2O → (R)-lactate + glutathione + H+  (cytoplasm)
   Genes: GLO2

98. succinate-semialdehyde dehydrogenase (NADP)
   H2O + NADP(+) + succinic semialdehyde → 2 H+ + NADPH + succinate  (cytoplasm)
   Genes: UGA2

99. soluble fumarate reductase
   FADH2 + fumarate ⇌ FAD + succinate  (cytoplasm)
   Genes: FRD1

100. O-succinylhomoserine lyase (L-cysteine)
   L-cysteine + O-succinyl-L-homoserine ⇌ H+ + L-cystathionine + succinate  (cytoplasm)
   Genes: CYS3

101. cystathionine b-lyase
   H2O + L-cystathionine → ammonium + L-homocysteine + pyruvate  (cytoplasm)
   Genes: STR3

102. 5-methyltetrahydropteroyltriglutamate-homocysteine S-methyltransferase
   5-methyltetrahydropteroyltri-L-glutamic acid + L-homocysteine → L-methionine + tetrahydropteroyltri-L-glutamic acid  (cytoplasm)
   Genes: MET6

103. methionine adenosyltransferase
   ATP + H2O + L-methionine → diphosphate + phosphate + S-adenosyl-L-methionine  (cytoplasm)
   Genes: SAM2 or SAM1

104. 3-isopropylmalate 3-methyltransferase
   (2R,3S)-3-isopropylmalate + S-adenosyl-L-methionine → 3-hydroxy-2-isopropyl-4-methoxy-4-oxobutanoate + S-adenosyl-L-homocysteine  (cytoplasm)
   Genes: TMT1

105. adenosylhomocysteinase
   H2O + S-adenosyl-L-homocysteine → adenosine + L-homocysteine  (cytoplasm)
   Genes: SAH1

106. adenosine deaminase
   adenosine + H+ + H2O → ammonium + inosine  (cytoplasm)
   Genes: AAH1

107. insosine kinase
   ATP + inosine → ADP + H+ + IMP  (cytoplasm)

108. adenylosuccinate synthase
   GTP + IMP + L-aspartate → adenylo-succinate + GDP + 2 H+ + phosphate  (cytoplasm)
   Genes: ADE12

109. adenylosuccinate lyase
   adenylo-succinate ⇌ AMP + fumarate  (cytoplasm)
   Genes: ADE13

110. argininosuccinate lyase
   (N(omega)-L-arginino)succinic acid ⇌ fumarate + L-arginine  (cytoplasm)
   Genes: ARG4

111. fumarase, cytoplasmic
   fumarate + H2O ⇌ (S)-malate  (cytoplasm)
   Genes: FUM1

112. malate dehydrogenase, cytoplasmic
   (S)-malate + NAD ⇌ H+ + NADH + oxaloacetate  (cytoplasm)
   Genes: MDH2

113. phosphoenolpyruvate carboxykinase
   ATP + oxaloacetate → ADP + CO2 + phosphoenolpyruvate  (cytoplasm)
   Genes: PCK1

114. 3-phosphoshikimate 1-carboxyvinyltransferase
   3-phosphoshikimic acid + phosphoenolpyruvate → 5-O-(1-carboxyvinyl)-3-phosphoshikimic acid + phosphate  (cytoplasm)
   Genes: ARO1

115. chorismate synthase
   5-O-(1-carboxyvinyl)-3-phosphoshikimic acid → chorismate + phosphate  (cytoplasm)
   Genes: ARO2

116. 4-amino-4-deoxychorismate synthase
   chorismate + L-glutamine → 4-amino-4-deoxychorismate + L-glutamate  (cytoplasm)
   Genes: ABZ1

117. 4-aminobenzoate synthase
   4-amino-4-deoxychorismate → 4-aminobenzoate + H+ + pyruvate  (cytoplasm)
   Genes: ABZ2

118. pyruvate carboxylase
   ATP + bicarbonate + pyruvate → ADP + H+ + oxaloacetate + phosphate  (cytoplasm)
   Genes: PYC2 or PYC1

119. pyruvate decarboxylase
   H+ + pyruvate → acetaldehyde + CO2  (cytoplasm)
   Genes: PDC6 or PDC1 or PDC5

120. acetaldehyde condensation
   2 acetaldehyde → (R)-acetoin  (cytoplasm)
   Genes: PDC6 or PDC1 or PDC5

121. pyruvate decarboxylase (acetoin-forming)
   acetaldehyde + H+ + pyruvate → (R)-acetoin + CO2  (cytoplasm)
   Genes: PDC6 or PDC1 or PDC5

122. alcohol dehydrogenase, (acetaldehyde to ethanol)
   acetaldehyde + H+ + NADH → ethanol + NAD  (cytoplasm)
   Genes: ADH5 or ADH1

123. alcohol acetyltransferase (ethanol)
   acetyl-CoA + ethanol → CoA + ethyl acetate  (cytoplasm)
   Genes: ATF2 or ATF1

124. ethyl acetate-hydrolyzing esterase
   ethyl acetate + H2O → acetate + ethanol + H+  (cytoplasm)
   Genes: IAH1

125. alcohol dehydrogenase (ethanol to acetaldehyde)
   ethanol + NAD → acetaldehyde + H+ + NADH  (cytoplasm)
   Genes: ADH2

126. acetaldehyde dehydrogenase
   acetaldehyde + H2O + NAD → acetate + H+ + NADH  (cytoplasm)
   Genes: ALD2

127. kynurenine aminotransferase
   L-kynurenine + pyruvate ⇌ L-alanine + kynurenic acid  (cytoplasm)
   Genes: BNA3

128. 8-amino-7-oxononanoate synthase
   L-alanine + pimeloyl-CoA → 8-amino-7-oxononanoate + CO2 + CoA + 4 H+  (cytoplasm)

129. adenosylmethionine-8-amino-7-oxononanoate transaminase
   8-amino-7-oxononanoate + S-adenosyl-L-methionine ⇌ 7,8-diaminononanoate + S-adenosyl-4-methylthio-2-oxobutanoate  (cytoplasm)
   Genes: BIO3

130. dethiobiotin synthase
   7,8-diaminononanoate + ATP + CO2 ⇌ ADP + dethiobiotin + 3 H+ + phosphate  (cytoplasm)
   Genes: BIO4

131. biotin synthase
   dethiobiotin + polysulphur ⇌ biotin + 2 H+  (cytoplasm)
   Genes: BIO2

132. biotin-[acetyl-CoA-carboxylase] ligase
   ATP + biotin + H+ → biotinyl-5'-AMP + diphosphate  (cytoplasm)
   Genes: BPL1

133. alanine glyoxylate aminotransferase
   glyoxylate + L-alanine → L-glycine + pyruvate  (cytoplasm)
   Genes: AGX1

134. glycine hydroxymethyltransferase
   L-serine + THF ⇌ 5,10-methylenetetrahydrofolate + H2O + L-glycine  (cytoplasm)
   Genes: SHM2

135. 5,10-methylenetetrahydrofolate reductase (NADPH)
   5,10-methylenetetrahydrofolate + 2 H+ + NADPH → 5-methyltetrahydrofolate + NADP(+)  (cytoplasm)
   Genes: MET13 or MET12

136. methionine synthase
   5-methyltetrahydrofolate + L-homocysteine → H+ + L-methionine + THF  (cytoplasm)
   Genes: MET6

137. methionyl-tRNA synthetase
   ATP + L-methionine + tRNA(Met), cytoplasmic → AMP + diphosphate + Met-tRNA(Met)  (cytoplasm)
   Genes: MES1

138. yeast 6 biomass pseudoreaction
   1.1348 (1->3)-beta-D-glucan [cytoplasm] + 1.1348 (1->6)-beta-D-glucan [cell envelope] + 0.4588 Ala-tRNA(Ala) [cytoplasm] + 0.046 AMP [cytoplasm] + 0.1607 Arg-tRNA(Arg) [cytoplasm] + 0.1017 Asn-tRNA(Asn) [cytoplasm] + 0.2975 Asp-tRNA(Asp) [cytoplasm] + 59.276 ATP [cytoplasm] + 0.0447 CMP [cytoplasm] + 0.0066 Cys-tRNA(Cys) [cytoplasm] + 0.0036 dAMP [cytoplasm] + 0.0024 dCMP [cytoplasm] + 0.0024 dGMP [cytoplasm] + 0.0036 dTMP [cytoplasm] + 0.1054 Gln-tRNA(Gln) [cytoplasm] + 0.3018 Glu-tRNA(Glu) [cytoplasm] + 0.2904 Gly-tRNA(Gly) [cytoplasm] + 0.5185 glycogen [cytoplasm] + 0.046 GMP [cytoplasm] + 59.276 H2O [cytoplasm] + 0.0663 His-tRNA(His) [cytoplasm] + 0.1927 Ile-tRNA(Ile) [cytoplasm] + 0.2964 Leu-tRNA(Leu) [cytoplasm] + lipid [cytoplasm] + 0.2862 Lys-tRNA(Lys) [cytoplasm] + 0.8079 mannan [cytoplasm] + 0.0507 Met-tRNA(Met) [cytoplasm] + 0.1339 Phe-tRNA(Phe) [cytoplasm] + 0.1647 Pro-tRNA(Pro) [cytoplasm] + 0.00099 riboflavin [cytoplasm] + 0.1854 Ser-tRNA(Ser) [cytoplasm] + 0.02 sulphate [cytoplasm] + 0.1914 Thr-tRNA(Thr) [cytoplasm] + 0.0234 trehalose [cytoplasm] + 0.0284 Trp-tRNA(Trp) [cytoplasm] + 0.102 Tyr-tRNA(Tyr) [cytoplasm] + 0.0599 UMP [cytoplasm] + 0.2646 Val-tRNA(Val) [cytoplasm] → 59.276 ADP [cytoplasm] + biomass [cytoplasm] + 59.305 H+ [cytoplasm] + 58.7 phosphate [cytoplasm] + 0.4588 tRNA(Ala), cytoplasmic [cytoplasm] + 0.1607 tRNA(Arg), cytoplasmic [cytoplasm] + 0.1017 tRNA(Asn), cytoplasmic [cytoplasm] + 0.2975 tRNA(Asp), cytoplasmic [cytoplasm] + 0.0066 tRNA(Cys), cytoplasmic [cytoplasm] + 0.1054 tRNA(Gln), cytoplasmic [cytoplasm] + 0.3018 tRNA(Glu), cytoplasmic [cytoplasm] + 0.2904 tRNA(Gly), cytoplasmic [cytoplasm] + 0.0663 tRNA(His), cytoplasmic [cytoplasm] + 0.1927 tRNA(Ile), cytoplasmic [cytoplasm] + 0.2964 tRNA(Leu), cytoplasmic [cytoplasm] + 0.2862 tRNA(Lys), cytoplasmic [cytoplasm] + 0.0507 tRNA(Met), cytoplasmic [cytoplasm] + 0.1339 tRNA(Phe), cytoplasmic [cytoplasm] + 0.1647 tRNA(Pro), cytoplasmic [cytoplasm] + 0.1854 tRNA(Ser), cytoplasmic [cytoplasm] + 0.1914 tRNA(Thr), cytoplasmic [cytoplasm] + 0.0284 tRNA(Trp), cytoplasmic [cytoplasm] + 0.102 tRNA(Tyr), cytoplasmic [cytoplasm] + 0.2646 tRNA(Val), cytoplasmic [cytoplasm] Closed in the default model.

139. alanyl-tRNA synthetase
   ATP + L-alanine + tRNA(Ala), cytoplasmic → Ala-tRNA(Ala) + AMP + diphosphate  (cytoplasm)
   Genes: ALA1

140. yeast 8 biomass pseudoreaction
   1.1348 (1->3)-beta-D-glucan [cytoplasm] + 1.1348 (1->6)-beta-D-glucan [cell envelope] + 0.4588 Ala-tRNA(Ala) [cytoplasm] + 0.046 AMP [cytoplasm] + 0.1607 Arg-tRNA(Arg) [cytoplasm] + 0.1017 Asn-tRNA(Asn) [cytoplasm] + 0.2975 Asp-tRNA(Asp) [cytoplasm] + 59.276 ATP [cytoplasm] + 1e-06 chitin [cytoplasm] + 0.0447 CMP [cytoplasm] + 0.0066 Cys-tRNA(Cys) [cytoplasm] + 0.0036 dAMP [cytoplasm] + 0.0024 dCMP [cytoplasm] + 0.0024 dGMP [cytoplasm] + 0.0036 dTMP [cytoplasm] + 0.1054 Gln-tRNA(Gln) [cytoplasm] + 0.3018 Glu-tRNA(Glu) [cytoplasm] + 0.2904 Gly-tRNA(Gly) [cytoplasm] + 0.5185 glycogen [cytoplasm] + 0.046 GMP [cytoplasm] + 59.276 H2O [cytoplasm] + 0.0663 His-tRNA(His) [cytoplasm] + 0.1927 Ile-tRNA(Ile) [cytoplasm] + 0.2964 Leu-tRNA(Leu) [cytoplasm] + lipid [cytoplasm] + 0.2862 Lys-tRNA(Lys) [cytoplasm] + 0.8079 mannan [cytoplasm] + 0.0507 Met-tRNA(Met) [cytoplasm] + 0.1339 Phe-tRNA(Phe) [cytoplasm] + 0.1647 Pro-tRNA(Pro) [cytoplasm] + 0.00099 riboflavin [cytoplasm] + 0.1854 Ser-tRNA(Ser) [cytoplasm] + 0.02 sulphate [cytoplasm] + 0.1914 Thr-tRNA(Thr) [cytoplasm] + 0.0234 trehalose [cytoplasm] + 0.0284 Trp-tRNA(Trp) [cytoplasm] + 0.102 Tyr-tRNA(Tyr) [cytoplasm] + 0.0599 UMP [cytoplasm] + 0.2646 Val-tRNA(Val) [cytoplasm] + 1e-06 heme a [cytoplasm] → 59.276 ADP [cytoplasm] + biomass [cytoplasm] + 59.305 H+ [cytoplasm] + 58.7 phosphate [cytoplasm] + 0.4588 tRNA(Ala), cytoplasmic [cytoplasm] + 0.1607 tRNA(Arg), cytoplasmic [cytoplasm] + 0.1017 tRNA(Asn), cytoplasmic [cytoplasm] + 0.2975 tRNA(Asp), cytoplasmic [cytoplasm] + 0.0066 tRNA(Cys), cytoplasmic [cytoplasm] + 0.1054 tRNA(Gln), cytoplasmic [cytoplasm] + 0.3018 tRNA(Glu), cytoplasmic [cytoplasm] + 0.2904 tRNA(Gly), cytoplasmic [cytoplasm] + 0.0663 tRNA(His), cytoplasmic [cytoplasm] + 0.1927 tRNA(Ile), cytoplasmic [cytoplasm] + 0.2964 tRNA(Leu), cytoplasmic [cytoplasm] + 0.2862 tRNA(Lys), cytoplasmic [cytoplasm] + 0.0507 tRNA(Met), cytoplasmic [cytoplasm] + 0.1339 tRNA(Phe), cytoplasmic [cytoplasm] + 0.1647 tRNA(Pro), cytoplasmic [cytoplasm] + 0.1854 tRNA(Ser), cytoplasmic [cytoplasm] + 0.1914 tRNA(Thr), cytoplasmic [cytoplasm] + 0.0284 tRNA(Trp), cytoplasmic [cytoplasm] + 0.102 tRNA(Tyr), cytoplasmic [cytoplasm] + 0.2646 tRNA(Val), cytoplasmic [cytoplasm]

141. arginyl-tRNA synthetase
   ATP + L-arginine + tRNA(Arg), cytoplasmic → AMP + Arg-tRNA(Arg) + diphosphate  (cytoplasm)
   Genes: YDR341C

142. Asparaginyl-tRNA synthetase
   ATP + L-asparagine + tRNA(Asn), cytoplasmic → AMP + Asn-tRNA(Asn) + diphosphate  (cytoplasm)
   Genes: DED81

143. Aspartyl-tRNA synthetase
   ATP + L-aspartate + tRNA(Asp), cytoplasmic → AMP + Asp-tRNA(Asp) + diphosphate  (cytoplasm)
   Genes: DPS1

144. cysteinyl-tRNA synthetase
   ATP + L-cysteine + tRNA(Cys), cytoplasmic → AMP + Cys-tRNA(Cys) + diphosphate  (cytoplasm)
   Genes: CRS1

145. glutaminyl-tRNA synthetase
   ATP + L-glutamine + tRNA(Gln), cytoplasmic → AMP + diphosphate + Gln-tRNA(Gln)  (cytoplasm)
   Genes: GLN4

146. glutamyl-tRNA synthetase
   ATP + L-glutamate + tRNA(Glu), cytoplasmic → AMP + diphosphate + Glu-tRNA(Glu)  (cytoplasm)
   Genes: GUS1

147. glycyl-tRNA synthetase
   ATP + L-glycine + tRNA(Gly), cytoplasmic → AMP + diphosphate + Gly-tRNA(Gly)  (cytoplasm)
   Genes: GRS1 or GRS2

148. histidyl-tRNA synthetase
   ATP + L-histidine + tRNA(His), cytoplasmic → AMP + diphosphate + His-tRNA(His)  (cytoplasm)
   Genes: HTS1

149. isoleucyl-tRNA synthetase
   ATP + L-isoleucine + tRNA(Ile), cytoplasmic → AMP + diphosphate + Ile-tRNA(Ile)  (cytoplasm)
   Genes: ILS1

150. leucyl-tRNA synthetase
   ATP + L-leucine + tRNA(Leu), cytoplasmic → AMP + diphosphate + Leu-tRNA(Leu)  (cytoplasm)
   Genes: CDC60

151. lysyl-tRNA synthetase
   ATP + L-lysine + tRNA(Lys), cytoplasmic → AMP + diphosphate + Lys-tRNA(Lys)  (cytoplasm)
   Genes: KRS1

152. phenylalanyl-tRNA synthetase
   ATP + L-phenylalanine + tRNA(Phe), cytoplasmic → AMP + diphosphate + Phe-tRNA(Phe)  (cytoplasm)
   Genes: FRS2 and FRS1

153. prolyl-tRNA synthetase
   ATP + L-proline + tRNA(Pro), cytoplasmic → AMP + diphosphate + H+ + Pro-tRNA(Pro)  (cytoplasm)
   Genes: YHR020W

154. seryl-tRNA synthetase
   ATP + L-serine + tRNA(Ser), cytoplasmic → AMP + diphosphate + Ser-tRNA(Ser)  (cytoplasm)
   Genes: SES1 or DIA4

155. threonyl-tRNA synthetase
   ATP + L-threonine + tRNA(Thr), cytoplasmic → AMP + diphosphate + Thr-tRNA(Thr)  (cytoplasm)
   Genes: THS1

156. tryptophanyl-tRNA synthetase
   ATP + L-tryptophan + tRNA(Trp), cytoplasmic → AMP + diphosphate + Trp-tRNA(Trp)  (cytoplasm)
   Genes: WRS1

157. tyrosyl-tRNA synthetase
   ATP + L-tyrosine + tRNA(Tyr), cytoplasmic → AMP + diphosphate + Tyr-tRNA(Tyr)  (cytoplasm)
   Genes: TYS1

158. valyl-tRNA synthetase
   ATP + L-valine + tRNA(Val), cytoplasmic → AMP + diphosphate + Val-tRNA(Val)  (cytoplasm)
   Genes: VAS1

159. yeast 5 biomass pseudoreaction
   1.14 (1->3)-beta-D-glucan + 0.051 AMP + 59.3 ATP + 0.05 CMP + 0.00359 dAMP + 0.00243 dCMP + 0.00243 dGMP + 0.00359 dTMP + 0.519 glycogen + 0.051 GMP + 59.3 H2O + 0.357 L-alanine + 0.136 L-arginine + 0.172 L-asparagine + 0.172 L-aspartate + 0.0429 L-cysteine + 0.268 L-glutamate + 0.268 L-glutamine + 0.325 L-glycine + 0.075 L-histidine + 0.172 L-isoleucine + 0.25 L-leucine + 0.239 L-lysine + 0.05 L-methionine + 0.114 L-phenylalanine + 0.129 L-proline + 0.254 L-serine + 0.197 L-threonine + 0.028 L-tryptophan + 0.0965 L-tyrosine + 0.257 L-valine + lipid + 0.821 mannan + 0.0009 riboflavin + 0.02 sulphate + 0.0234 trehalose + 0.067 UMP → 59.3 ADP + biomass + 58.7 H+ + 59.3 phosphate  (cytoplasm) Closed in the default model.

160. tetrahydrofolate:L-glutamate gamma-ligase (ADP-forming)
   ATP + L-glutamate + THF ⇌ 5,6,7,8-tetrahydrofolyl-L-glutamic acid + ADP + H+ + phosphate  (cytoplasm)
   Genes: RMA1 or MET7

161. methylenetetrahydrofolate dehydrogenase (NAD)
   5,10-methylenetetrahydrofolate + NAD → 5,10-methenyl-THF + NADH  (cytoplasm)
   Genes: MTD1

162. thymidylate synthase
   5,10-methylenetetrahydrofolate + dUMP → dihydrofolic acid + dTMP  (cytoplasm)
   Genes: CDC21

163. dTMP kinase
   ATP + dTMP → ADP + dTDP  (cytoplasm)
   Genes: CDC8

164. nucleoside diphosphate kinase
   ATP + dTDP → ADP + dTTP  (cytoplasm)
   Genes: YNK1

165. 5'-nucleotidase (dTMP)
   dTMP + H2O → phosphate + thymidine  (cytoplasm)

166. thymidine kinase (ATP:thymidine)
   ATP + thymidine → ADP + dTMP + H+  (cytoplasm)

167. phosphoribosylglycinamidine synthetase
   5-phosphoribosylamine + ATP + L-glycine → 5-phospho-ribosyl-glycineamide + ADP + H+ + phosphate  (cytoplasm)
   Genes: ADE57

168. thiazole phosphate synthesis (ribose 5-phosphate)
   H+ + L-cysteine + L-glycine + O-acetyl-L-homoserine + ribose-5-phosphate → 4-methyl-5-(2-phosphonooxyethyl)thiazole + acetate + ammonium + CO2 + gamma-aminobutyrate + 3 H2O + pyruvate  (cytoplasm)

169. thiamine-phosphate diphosphorylase
   4-amino-2-methyl-5-diphosphomethylpyrimidine + 4-methyl-5-(2-phosphonooxyethyl)thiazole + H+ → diphosphate + TMP  (cytoplasm)
   Genes: THI6

170. thiamin phosphatase
   H2O + TMP → phosphate + thiamine  (cytoplasm)

171. thiamine diphosphokinase
   ATP + thiamine → AMP + H+ + TDP  (cytoplasm)
   Genes: THI80

172. thiamine-diphosphate kinase
   ATP + TDP → ADP + TTP  (cytoplasm)
   Genes: THI80

173. thiaminase
   H2O + thiamine → 4-amino-5-hydroxymethyl-2-methylpyrimidine + 5-(2-hydroxyethyl)-4-methylthiazole + H+  (cytoplasm)

174. hydroxymethylpyrimidine kinase (ATP)
   4-amino-5-hydroxymethyl-2-methylpyrimidine + ATP → 4-amino-2-methyl-5-phosphomethylpyrimidine + ADP + H+  (cytoplasm)
   Genes: THI20 or THI21 or THI22

175. phosphomethylpyrimidine kinase
   4-amino-2-methyl-5-phosphomethylpyrimidine + ATP → 4-amino-2-methyl-5-diphosphomethylpyrimidine + ADP  (cytoplasm)
   Genes: THI20 or THI21 or THI22

176. hydroxyethylthiazole kinase
   5-(2-hydroxyethyl)-4-methylthiazole + ATP → 4-methyl-5-(2-phosphonooxyethyl)thiazole + ADP + H+  (cytoplasm)
   Genes: THI6

177. thiamine-phosphate kinase
   ATP + TMP → ADP + TDP  (cytoplasm)

178. phenylalanine transaminase
   L-phenylalanine + pyruvate ⇌ keto-phenylpyruvate + L-alanine  (cytoplasm)
   Genes: ARO9

179. phenylalanine transaminase
   2-oxoglutarate + L-phenylalanine ⇌ keto-phenylpyruvate + L-glutamate  (cytoplasm)
   Genes: ARO8

180. phenylpyruvate decarboxylase
   H+ + keto-phenylpyruvate → CO2 + phenylacetaldehyde  (cytoplasm)
   Genes: ARO10

181. aldehyde dehydrogenase (2-phenylethanol, NAD)
   H+ + NADH + phenylacetaldehyde → 2-phenylethanol + NAD  (cytoplasm)
   Genes: ADH5 or SFA1 or ADH1

182. alcohol acetyltransferase (phenylethanol alcohol)
   2-phenylethanol + acetyl-CoA → CoA + phenethyl acetate  (cytoplasm)
   Genes: ATF2 or ATF1

183. aldehyde dehydrogenase (2-phenylethanol, NADP)
   H+ + NADPH + phenylacetaldehyde → 2-phenylethanol + NADP(+)  (cytoplasm)
   Genes: ADH7 or ADH6

184. aldehyde dehydrogenase (phenylacetaldehyde, NAD)
   H2O + NAD + phenylacetaldehyde → 2 H+ + NADH + phenylacetic acid  (cytoplasm)
   Genes: ALD3 or ALD2

185. tryptophan transaminase
   keto-phenylpyruvate + L-tryptophan → indole-3-pyruvate + L-phenylalanine  (cytoplasm)
   Genes: ARO9

186. indole-3-pyruvate decarboxylase
   H+ + indole-3-pyruvate → CO2 + indol-3-ylacetaldehyde  (cytoplasm)
   Genes: PDC6 or PDC1 or PDC5

187. aldehyde dehydrogenase (tryptophol, NAD)
   H+ + indol-3-ylacetaldehyde + NADH → NAD + tryptophol  (cytoplasm)
   Genes: ADH5 or SFA1 or ADH1

188. glutamate 5-kinase
   ATP + L-glutamate → ADP + L-gamma-glutamyl phosphate  (cytoplasm)
   Genes: PRO1

189. glutamate-5-semialdehyde dehydrogenase
   H+ + L-gamma-glutamyl phosphate + NADPH → L-glutamic 5-semialdehyde + NADP(+) + phosphate  (cytoplasm)
   Genes: PRO2

190. L-glutamate 5-semialdehyde dehydratase
   L-glutamic 5-semialdehyde ⇌ 1-pyrroline-5-carboxylate + H+ + H2O  (cytoplasm)

191. pyrroline-5-carboxylate reductase
   1-pyrroline-5-carboxylate + 2 H+ + NADPH → L-proline + NADP(+)  (cytoplasm)
   Genes: PRO3

192. glutamate decarboxylase
   H+ + L-glutamate → CO2 + gamma-aminobutyrate  (cytoplasm)
   Genes: GAD1

193. glutamate dehydrogenase (NAD)
   H2O + L-glutamate + NAD → 2-oxoglutarate + ammonium + H+ + NADH  (cytoplasm)
   Genes: GDH2

194. glutamate synthase (NADH2)
   2-oxoglutarate + H+ + L-glutamine + NADH → 2 L-glutamate + NAD  (cytoplasm)
   Genes: GLT1

195. glutamine synthetase
   ammonium + ATP + L-glutamate → ADP + H+ + L-glutamine + phosphate  (cytoplasm)
   Genes: GLN1

196. anthranilate synthase
   chorismate + L-glutamine → anthranilate + H+ + L-glutamate + pyruvate  (cytoplasm)
   Genes: TRP2 and TRP3

197. histidinol-phosphate transaminase
   3-(imidazol-4-yl)-2-oxopropyl dihydrogen phosphate + L-glutamate → 2-oxoglutarate + L-histidinol phosphate  (cytoplasm)
   Genes: HIS5

198. isoleucine transaminase
   2-oxoglutarate + L-isoleucine ⇌ (S)-3-methyl-2-oxopentanoate + L-glutamate  (cytoplasm)
   Genes: BAT2

199. 3-methyl-2-oxopentanoate decarboxylase
   (S)-3-methyl-2-oxopentanoate + H+ → 2-methylbutanal + CO2  (cytoplasm)
   Genes: THI3 or PDC6 or PDC1 or PDC5

200. aldehyde dehydrogenase (2-methylbutanol, NAD)
   2-methylbutanal + H+ + NADH → 2-methylbutanol + NAD  (cytoplasm)
   Genes: ADH5 or SFA1 or ADH1

201. alcohol acetyltransferase (2-methylbutanol)
   2-methylbutanol + acetyl-CoA → 2-methylbutyl acetate + CoA  (cytoplasm)
   Genes: ATF2 or ATF1

202. aldehyde dehydrogenase (2-methylbutanol, NADP)
   2-methylbutanal + H+ + NADPH → 2-methylbutanol + NADP(+)  (cytoplasm)
   Genes: ADH7 or YPR1 or ADH6

203. leucine transaminase
   2-oxoglutarate + L-leucine ⇌ 4-methyl-2-oxopentanoate + L-glutamate  (cytoplasm)
   Genes: BAT2

204. 4-methyl-2-oxopentanoate decarboxylase
   4-methyl-2-oxopentanoate + H+ → 3-methylbutanal + CO2  (cytoplasm)
   Genes: THI3

205. aldehyde dehydrogenase (isoamyl alcohol, NAD)
   3-methylbutanal + H+ + NADH → isoamylol + NAD  (cytoplasm)
   Genes: ADH5 or SFA1 or ADH1

206. alcohol acetyltransferase (isoamyl alcohol)
   acetyl-CoA + isoamylol → CoA + isoamyl acetate  (cytoplasm)
   Genes: ATF2 or ATF1

207. isoamyl acetate-hydrolyzing esterase
   H2O + isoamyl acetate → acetate + H+ + isoamylol  (cytoplasm)
   Genes: IAH1

208. aldehyde dehydrogenase (isoamyl alcohol, NADP)
   3-methylbutanal + H+ + NADPH → isoamylol + NADP(+)  (cytoplasm)
   Genes: ADH7 or ADH6

209. phosphoserine transaminase
   3-phospho-hydroxypyruvate + L-glutamate → 2-oxoglutarate + 3-phospho-serine  (cytoplasm)
   Genes: SER1

210. L-erythro-4-hydroxyglutamate:2-oxoglutarate aminotransferase
   2-oxoglutarate + erythro-4-hydroxy-L-glutamic acid → 4-hydroxy-2-oxoglutarate + L-glutamate  (cytoplasm)
   Genes: AAT2

211. saccharopine dehydrogenase (NADP, L-glutamate forming)
   H+ + L-allysine + L-glutamate + NADPH → H2O + L-saccharopine + NADP(+)  (cytoplasm)
   Genes: LYS9

212. saccharopine dehydrogenase (NAD, L-lysine forming)
   H2O + L-saccharopine + NAD → 2-oxoglutarate + H+ + L-lysine + NADH  (cytoplasm)
   Genes: LYS1

213. ornithine transaminase
   2-oxoglutarate + ornithine → L-glutamate + L-glutamic 5-semialdehyde  (cytoplasm)
   Genes: CAR2

214. valine transaminase
   2-oxoglutarate + L-valine ⇌ 3-methyl-2-oxobutanoate + L-glutamate  (cytoplasm)
   Genes: BAT2

215. 3-methyl-2-oxobutanoate decarboxylase
   3-methyl-2-oxobutanoate + H+ → CO2 + isobutyraldehyde  (cytoplasm)
   Genes: PDC6 or PDC1 or PDC5

216. aldehyde dehydrogenase (isobutyl alcohol, NAD)
   H+ + isobutyraldehyde + NADH → isobutanol + NAD  (cytoplasm)
   Genes: ADH5 or SFA1 or ADH1

217. alcohol acetyltransferase (isobutyl alcohol)
   acetyl-CoA + isobutanol → CoA + isobutyl acetate  (cytoplasm)
   Genes: ATF2 or ATF1

218. isobutyl acetate-hydrolyzing esterase
   H2O + isobutyl acetate → acetate + H+ + isobutanol  (cytoplasm)
   Genes: IAH1

219. aldehyde dehydrogenase (isobutyl alcohol, NADP)
   H+ + isobutyraldehyde + NADPH → isobutanol + NADP(+)  (cytoplasm)
   Genes: ADH7 or ADH6

220. taurine dioxygenase
   2-oxoglutarate + oxygen + taurine → aminoacetaldehyde + CO2 + H+ + succinate + sulphite  (cytoplasm)
   Genes: JLP1

221. sulfite reductase (NADPH2)
   5 H+ + 3 NADPH + sulphite → 3 H2O + hydrogen sulfide + 3 NADP(+)  (cytoplasm)
   Genes: MET10 and MET5

222. cysteine synthase
   hydrogen sulfide + O-acetyl-L-serine → acetate + H+ + L-cysteine  (cytoplasm)
   Genes: MET17

223. cystathionine gamma-synthase
   L-cysteine + O-acetyl-L-homoserine → acetate + H+ + L-cystathionine  (cytoplasm)
   Genes: STR2

224. cystathionine g-lyase
   H2O + L-cystathionine → 2-oxobutanoate + ammonium + L-cysteine  (cytoplasm)
   Genes: CYS3

225. thiazole phosphate synthesis (xylulose 5-phosphate)
   D-xylulose 5-phosphate + H+ + L-cysteine + L-glycine + O-acetyl-L-homoserine → 4-methyl-5-(2-phosphonooxyethyl)thiazole + acetate + ammonium + CO2 + gamma-aminobutyrate + 3 H2O + pyruvate  (cytoplasm)